Psychrobacter_sp_S7_bc06_testmultiplegenomes (TheMEMOLab/SalmonMicrobialGenomeAtlas_SMGA): Folate metabolism
Organism: an organism or community that the file does not name
22 reactions and 18 genes.

- chorismate + L-glutamine => 4-amino-4-deoxychorismate + L-glutamate in the cytosol. 4-amino-4-deoxychorismate synthase (EC 2.6.1.85), encoded by Psychrobacter_sp._S7_bc06__testmultiplegenomes.RAST.CDS.1379 or Psychrobacter_sp._S7_bc06__testmultiplegenomes.RAST.CDS.2354.
- 4-amino-4-deoxychorismate => 4-Aminobenzoate + proton + Pyruvate in the cytosol. 4-aminobenzoate synthase (EC 4.1.3.38), encoded by Psychrobacter_sp._S7_bc06__testmultiplegenomes.RAST.CDS.144.
- 2-Amino-4-hydroxy-6-hydroxymethyl-7,8-dihydropteridine + 4-Aminobenzoate => Dihydropteroate + Water in the cytosol. dihydropteroate synthase, encoded by Psychrobacter_sp._S7_bc06__testmultiplegenomes.RAST.CDS.2154 or Psychrobacter_sp._S7_bc06__testmultiplegenomes.RAST.CDS.113.
- ATP + Dihydropteroate + L-glutamate => ADP + 7,8-Dihydrofolate + proton + hydrogenphosphate in the cytosol. dihydrofolate synthase (EC 6.3.2.12, 6.3.2.17), encoded by Psychrobacter_sp._S7_bc06__testmultiplegenomes.RAST.CDS.538 and Psychrobacter_sp._S7_bc06__testmultiplegenomes.RAST.CDS.538.
- 7,8-Dihydrofolate + Nicotinamide adenine dinucleotide phosphate <=> Folate + Nicotinamide adenine dinucleotide phosphate - reduced in the cytosol. dihydrofolate reductase, encoded by Psychrobacter_sp._S7_bc06__testmultiplegenomes.RAST.CDS.2498.
- 7,8-Dihydrofolate + proton + Nicotinamide adenine dinucleotide phosphate - reduced <=> Nicotinamide adenine dinucleotide phosphate + 5,6,7,8-Tetrahydrofolate in the cytosol. Dihydrofolate Reductase (EC 1.5.1.3), encoded by Psychrobacter_sp._S7_bc06__testmultiplegenomes.RAST.CDS.2498.
- N2-Formyl-N1-(5-phospho-D-ribosyl)glycinamide + 2 proton + 5,6,7,8-Tetrahydrofolate <=> N1-(5-Phospho-D-ribosyl)glycinamide + Water + 5,10-Methenyltetrahydrofolate in the cytosol. rxn03005, encoded by Psychrobacter_sp._S7_bc06__testmultiplegenomes.RAST.CDS.1954.
- 5-formyltetrahydrofolate(2-) + proton <=> Water + 5,10-Methenyltetrahydrofolate in the cytosol. aminomethyltransferase, encoded by Psychrobacter_sp._S7_bc06__testmultiplegenomes.RAST.CDS.344.
- Water + 5,10-Methenyltetrahydrofolate <=> 10-Formyltetrahydrofolate + proton in the cytosol. Methenyltetrahydrofolate Cyclohydrolase (EC 1.5.1.15, 3.5.4.9), encoded by Psychrobacter_sp._S7_bc06__testmultiplegenomes.RAST.CDS.720.
- 10-Formyltetrahydrofolate + ATP + 4 L-glutamate => 10-formyltetrahydrofolate-[Glu](5) + ADP + 3 Water + proton + hydrogenphosphate in the cytosol. Folylpolyglutamate Synthetase (10Fthf), encoded by Psychrobacter_sp._S7_bc06__testmultiplegenomes.RAST.CDS.538 and Psychrobacter_sp._S7_bc06__testmultiplegenomes.RAST.CDS.538.
- 10-Formyltetrahydrofolate + Water => Formate + proton + 5,6,7,8-Tetrahydrofolate in the cytosol. formyltetrahydrofolate deformylase (EC 3.5.1.10), encoded by Psychrobacter_sp._S7_bc06__testmultiplegenomes.RAST.CDS.2118.
- 5,10-Methylenetetrahydrofolate + Nicotinamide adenine dinucleotide phosphate <=> 5,10-Methenyltetrahydrofolate + Nicotinamide adenine dinucleotide phosphate - reduced in the cytosol. Methylenetetrahydrofolate Dehydrogenase (NADP) (EC 1.5.1.5), encoded by Psychrobacter_sp._S7_bc06__testmultiplegenomes.RAST.CDS.720.
- 2-Amino-4-hydroxy-6-hydroxymethyl-7,8-dihydropteridine diphosphate + 4-Aminobenzoate => Dihydropteroate + Diphosphate in the cytosol. dihydropteroate synthase (EC 2.5.1.15), encoded by Psychrobacter_sp._S7_bc06__testmultiplegenomes.RAST.CDS.2154 or Psychrobacter_sp._S7_bc06__testmultiplegenomes.RAST.CDS.113.
- 7,8-dihydroneopterin 3-triphosphate(4-) + 3 Water => Dihydroneopterin + 2 proton + 3 hydrogenphosphate in the cytosol. alkaline phosphatase (Dihydroneopterin) (EC 3.1.3.1), encoded by Psychrobacter_sp._S7_bc06__testmultiplegenomes.RAST.CDS.2660 or Psychrobacter_sp._S7_bc06__testmultiplegenomes.RAST.CDS.1753.
- Dihydroneopterin => 2-Amino-4-hydroxy-6-hydroxymethyl-7,8-dihydropteridine + glycolaldehyde in the cytosol. dihydroneopterin aldolase, encoded by Psychrobacter_sp._S7_bc06__testmultiplegenomes.RAST.CDS.1198.
- 2-Amino-4-hydroxy-6-hydroxymethyl-7,8-dihydropteridine + ATP => 2-Amino-4-hydroxy-6-hydroxymethyl-7,8-dihydropteridine diphosphate + AMP + proton in the cytosol. 2-amino-4-hydroxy-6-hydroxymethyldihydropteridine diphosphokinase, encoded by Psychrobacter_sp._S7_bc06__testmultiplegenomes.RAST.CDS.113.
- 5-formyltetrahydrofolate(2-) + ATP => ADP + 5,10-Methenyltetrahydrofolate + hydrogenphosphate in the cytosol. 5-Formethyltetrahydrofolate Cyclo-Ligase (EC 6.3.3.2), encoded by Psychrobacter_sp._S7_bc06__testmultiplegenomes.RAST.CDS.1994.
- 5-Methyltetrahydrofolate + Nicotinamide adenine dinucleotide phosphate <=> 2 proton + 5,10-Methylenetetrahydrofolate + Nicotinamide adenine dinucleotide phosphate - reduced in the cytosol. methylenetetrahydrofolate reductase NADPH2, encoded by Psychrobacter_sp._S7_bc06__testmultiplegenomes.RAST.CDS.1388.
- GTP + Water => Formamidopyrimidine nucleoside triphosphate in the cytosol. GTP 7, 8-8, 9-Dihydrolase (EC 3.5.4.16), encoded by Psychrobacter_sp._S7_bc06__testmultiplegenomes.RAST.CDS.1362.
- Formamidopyrimidine nucleoside triphosphate + Water => 2,5-Diaminopyrimidine nucleoside triphosphate + Formate + proton in the cytosol. Formamidopyrimidine Nucleoside Triphosphate 7, 8-8, 9-Dihydrolase (EC 3.5.4.16), encoded by Psychrobacter_sp._S7_bc06__testmultiplegenomes.RAST.CDS.1362.
- 2,5-Diaminopyrimidine nucleoside triphosphate => 2,5-Diamino-6-(5-triphosphoryl-3,4-trihydroxy-2-oxopentyl)- amino-4-oxopyrimidine in the cytosol. GTP 7, 8-8, 9-Dihydrolase (EC 3.5.4.16), encoded by Psychrobacter_sp._S7_bc06__testmultiplegenomes.RAST.CDS.1362.
- 7,8-dihydroneopterin 3-triphosphate(4-) + Water => 2,5-Diamino-6-(5-triphosphoryl-3,4-trihydroxy-2-oxopentyl)- amino-4-oxopyrimidine in the cytosol. 2-Amino-4-Hydroxy-6- (Erythro-1, 2, 3-Trihydroxypropyl) Dihydropteridine Triphosphate 7, 8-8, 9-Dihydrolase (EC 3.5.4.16), encoded by Psychrobacter_sp._S7_bc06__testmultiplegenomes.RAST.CDS.1076 or Psychrobacter_sp._S7_bc06__testmultiplegenomes.RAST.CDS.1362.